Phenylalanine metabolism in Escherichia coli KTE158
Subsystem of AGORA2 Escherichia coli KTE158, a genome-scale metabolic model of Escherichia coli KTE158, version 2.01. It holds 33 reactions and 38 genes.

- 3-hydroxycinnamic acid + H+ + NADH + O2 => 2,3-dihydroxicinnamic acid + H2O + NAD+ in the cytosol. 3-hydroxycinnamate hydroxylase (EC 1.14.13.-), encoded by A31C_RS18025.
- 2,3-dihydroxicinnamic acid + O2 => H+ + 2-hydroxy-6-ketononatrienedioate in the cytosol. 2,3-dihydroxycinnamate 1,2-dioxygenase (EC 1.13.11.16), encoded by A31C_RS18020.
- H2O + 2-hydroxy-6-ketononatrienedioate => Fumarate + H+ + 2-Oxopent-4-enoate in the cytosol. 2-hydroxy-6-ketononotrienedioate hydrolase (EC 3.7.1.14), encoded by A31C_RS18015.
- H2O + 2-Oxopent-4-enoate => 4-Hydroxy-2-oxopentanoate in the cytosol. 2-oxopent-4-enoate hydratase (EC 4.2.1.80), encoded by WP_000160742.1 or A31C_RS18010.
- 4-Hydroxy-2-oxopentanoate => Acetaldehyde + Pyruvate in the cytosol. 4-hydroxy-2-oxopentanoate aldolase (EC 4.1.3.39), encoded by (WP_001013499.1 or A31C_RS18000) or (WP_001013499.1 or A31C_RS18000).
- 3-(3-hydroxy-phenyl)propionate + H+ + NADH + O2 => 3-(2,3-Dihydroxyphenyl)propanoate + H2O + NAD+ in the cytosol. 3-(3-hydroxy-phenyl)propionate hydroxylase (EC 1.14.13.-), encoded by A31C_RS18025.
- 3-(2,3-Dihydroxyphenyl)propanoate + O2 => H+ + 2-Hydroxy-6-oxonona-2,4-diene-1,9-dioate in the cytosol. 2,3-dihydroxypheylpropionate 1,2-dioxygenase (EC 1.13.11.16), encoded by A31C_RS18020.
- H2O + 2-Hydroxy-6-oxonona-2,4-diene-1,9-dioate => H+ + 2-Oxopent-4-enoate + Succinate in the cytosol. 2-hydroxy-6-ketonona-2,4-dienedioic acid hydrolase (EC 3.7.1.-), encoded by A31C_RS18015.
- D-Erythrose 4-phosphate + H2O + Phosphoenolpyruvate => 2-Dehydro-3-deoxy-D-arabino-heptonate 7-phosphate + phosphate in the cytosol. 3-deoxy-D-arabino-heptulosonate 7-phosphate synthetase (EC 4.1.2.15), encoded by unknown gene and (A31C_RS15925 or A31C_RS10885 or A31C_RS06410) and unknown gene.
- 2-Dehydro-3-deoxy-D-arabino-heptonate 7-phosphate => 3-Dehydroquinate + phosphate in the cytosol. 3-dehydroquinate synthase (EC 4.2.3.4), encoded by A31C_RS02520 or WP_000439850.1.
- 3-Dehydroquinate => 3-Dehydroshikimate + H2O in the cytosol. 3-dehydroquinate dehydratase, irreversible (EC 4.2.1.10), encoded by A31C_RS10945.
- 3-Dehydroshikimate + H+ + NADPH <=> NADP+ + Shikimate in the cytosol. shikimate dehydrogenase (EC 1.1.1.25), encoded by A31C_RS02965 or A31C_RS10950 or WP_000451230.1 or WP_000383491.1.
- NAD+ + Shikimate <=> 3-Dehydroshikimate + H+ + NADH in the cytosol. shikimate:NAD+ 3-oxidoreductase, encoded by WP_000383491.1.
- ATP + Shikimate => ADP + H+ + Shikimate 5-phosphate in the cytosol. shikimate kinase (EC 2.7.1.71), encoded by 1182731.3.4269_1.peg.
- Phosphoenolpyruvate + Shikimate 5-phosphate <=> 5-O-(1-Carboxyvinyl)-3-phosphoshikimate + phosphate in the cytosol. 3-phosphoshikimate 1-carboxyvinyltransferase (EC 2.5.1.19), encoded by 1182731.3.1680_6.peg.
- 5-O-(1-Carboxyvinyl)-3-phosphoshikimate => chorismate + phosphate in the cytosol. chorismate synthase (EC 4.2.3.5), encoded by 1182731.3.3187.peg.
- chorismate => Prephenate in the cytosol. chorismate mutase (EC 5.4.99.5), encoded by 1182731.3.3439_10_13.peg or 1182731.3.3440_10_23.peg.
- L-Arogenate + 2-Oxoglutarate <=> L-glutamate + Prephenate in the cytosol. L-arogenate aminotransferase, encoded by A31C_RS03910 or WP_001309772.1.
- 2-Oxoglutarate + L-phenylalanine <=> L-glutamate + keto-phenylpyruvate in the cytosol. Phenylalanine Transaminase (EC 2.6.1.1, 2.6.1.42, 2.6.1.5, 2.6.1.57, 2.6.1.58, 2.6.1.9), encoded by 1182731.3.1700_21.peg or 1182731.3.213_16.peg or 1182731.3.2208_21.peg or 1182731.3.2836_20.peg or 1182731.3.3508_21.peg.
- L-Arogenate + Oxaloacetate <=> L-aspartate + Prephenate in the cytosol. L-arogenate:2-oxoglutarate aminotransferase (EC 2.6.1.57), encoded by 1182731.3.1700_21.peg or 1182731.3.213_16.peg or 1182731.3.2208_21.peg or 1182731.3.2836_20.peg or 1182731.3.3508_21.peg.
- H+ + Prephenate => CO2 + H2O + keto-phenylpyruvate in the cytosol. prephenate dehydratase (EC 4.2.1.51), encoded by 1182731.3.3439_10_13.peg.
- NADP+ + Quinate <=> 3-Dehydroquinate + H+ + NADPH in the cytosol. L-quinate:NADP+ 3-oxidoreductase, encoded by WP_000383491.1.
- NAD+ + Quinate <=> 3-Dehydroquinate + H+ + NADH in the cytosol. Quinate:NAD+ 5-oxidoreductase, encoded by WP_000383491.1.
- H+ + Melilotate + NADH + O2 => 3-(2,3-Dihydroxyphenyl)propanoate + H2O + NAD+ in the cytosol. Melilotate 3-monooxygenase (EC 1.14.13.4), encoded by A31C_RS18025.
- ATP + CoA + phenylacetate => AMP + phenylacetyl-CoA(4-) + Diphosphate in the cytosol. Phenylacetate Coenzyme A Ligase (EC 6.2.1.30), no gene assigned.
- H2O + O2 + phenylacetyl-CoA(4-) => cis-dihydrodiol derivative of phenylacetyl-CoA in the cytosol. predicted multicomponent oxygenase/reductase subunit for phenylacetic acid degradation (EC 1.14.13.149), no gene assigned.
- CoA + cis-dihydrodiol derivative of phenylacetyl-CoA + H2O => Acetyl-CoA + 3-hydroxyadipyl-CoA in the cytosol. Beta-ketoadipyl-CoA thiolase (EC 2.3.1.16), no gene assigned.
- H+ + L-phenylalanine => CO2 + 2-phenylethanamine in the cytosol. L-Phenylalanine Carboxy-Lyase (EC 4.1.1.28, 4.1.1.53), encoded by WP_001005579.1 or A31C_RS22225.
- H+ + NADH + O2 + Phenylpropanoate => cis-3-(3-carboxyethyl)-3,5-cyclohexadiene-1,2-diol + NAD+ in the cytosol. Phenylpropanoate Dioxygenase (EC 1.14.12.19), encoded by A31C_RS06720 or A31C_RS06715 or (A31C_RS06700 and A31C_RS06710).
- cis-3-(3-carboxyethyl)-3,5-cyclohexadiene-1,2-diol + NAD+ => 3-(2,3-Dihydroxyphenyl)propanoate + H+ + NADH in the cytosol. 2,3-dihydroxyphenylpropionate dehydrogenase (EC 1.3.1.87), encoded by A31C_RS06705.
- L-phenylalanine <=> trans-Cinnamate + Ammonium in the cytosol. L-Phenylalanine ammonia-lyase, encoded by WP_001316209.1 or A31C_RS0123255.
- trans-Cinnamate + H+ + NADH + O2 => cis-3-(3-carboxyethenyl)-3,5-cyclohexadiene-1,2-diol + NAD+ in the cytosol. Cinnamate dioxygenase (EC 1.14.12.19, 1.14.12.-), encoded by A31C_RS06720 or A31C_RS06715.
- cis-3-(3-carboxyethenyl)-3,5-cyclohexadiene-1,2-diol + NAD+ => 2,3-dihydroxicinnamic acid + H+ + NADH in the cytosol. 2,3-dihydroxycinnamate dehydrogenase (EC 1.3.1.87), encoded by A31C_RS06705.

Genes: A31C_RS18025, 1182731.3.3439_10_13.peg, 1182731.3.3440_10_23.peg, 1182731.3.3187.peg, A31C_RS06720, A31C_RS06715, A31C_RS15925, A31C_RS10885, A31C_RS06410, A31C_RS06705, A31C_RS18020, A31C_RS02520, WP_000439850.1, A31C_RS10945, A31C_RS18015, WP_001013499.1, A31C_RS18000, A31C_RS03910, WP_001309772.1, 1182731.3.1700_21.peg, 1182731.3.213_16.peg, 1182731.3.2208_21.peg, 1182731.3.2836_20.peg, 1182731.3.3508_21.peg, WP_000160742.1, A31C_RS18010, WP_001005579.1, A31C_RS22225, A31C_RS06700, A31C_RS06710, 1182731.3.1680_6.peg, WP_001316209.1, A31C_RS0123255, WP_000383491.1, A31C_RS02965, A31C_RS10950, WP_000451230.1, 1182731.3.4269_1.peg